One subsystem of KBase model GCF_001431725.1, a genome-scale metabolic model of Halomonas huangheensis: 12 reactions and 13 genes.
The model file names no subsystems; reactions are grouped by the subsystem or pathway that their identifiers have in BiGG, VMH, KEGG or MetaCyc, so a group may be only a fragment of its pathway.

1. (S)-malate:NAD+ oxidoreductase, EC 1.1.1.299, 1.1.1.37
   NAD + L-Malate <=> NADH + Oxaloacetate + H+  (cytosol)
   Genes: AR456_RS04850
   KEGG R00342

2. acetyl-CoA:oxaloacetate C-acetyltransferase (thioester-hydrolysing), EC 2.3.3.1, 2.3.3.16, 2.3.3.3
   H2O + Acetyl-CoA + Oxaloacetate => CoA + H+ + Citrate  (cytosol)
   Genes: AR456_RS05735
   KEGG R00351

3. citrate hydro-lyase (cis-aconitate-forming), EC 4.2.1.3, 4.2.1.4
   Citrate <=> H2O + cis-Aconitate  (cytosol)
   Genes: AR456_RS11035 or (AR456_RS06520 and AR456_RS11035 and AR456_RS02705)
   KEGG R01325

4. isocitrate hydro-lyase (cis-aconitate-forming), EC 4.2.1.3
   Isocitrate <=> H2O + cis-Aconitate  (cytosol)
   Genes: AR456_RS11035 or (AR456_RS11035 and AR456_RS06520 and AR456_RS02705)
   KEGG R01900

5. Succinate:CoA ligase (ADP-forming), EC 6.2.1.5
   ATP + CoA + Succinate <=> ADP + Phosphate + Succinyl-CoA  (cytosol)
   Genes: AR456_RS05780 and AR456_RS05775
   KEGG R00405

6. succinyl-CoA:enzyme N6-(dihydrolipoyl)lysine S-succinyltransferase, EC 2.3.1.61
   Succinyl-CoA + Dihydrolipoamide <=> CoA + S-Succinyldihydrolipoamide  (cytosol)
   Genes: AR456_RS05765
   KEGG R02570

7. 3-Carboxy-1-hydroxypropyl-ThPP:lipoamde, EC 1.2.4.2
   Lipoamide + 3-Carboxy-1-hydroxypropyl-ThPP <=> TPP + S-Succinyldihydrolipoamide  (cytosol)
   Genes: AR456_RS05760
   KEGG R03316

8. 2-Oxoglutarate:Thiamin diphosphate 2-oxidoreductase(decarboxylating, EC 1.2.4.2
   2-Oxoglutarate + TPP + H+ => CO2 + 3-Carboxy-1-hydroxypropyl-ThPP  (cytosol)
   Genes: AR456_RS05760
   KEGG R00621

9. Isocitrate:NAD+ oxidoreductase (decarboxylating), EC 1.1.1.286, 1.1.1.41
   NAD + Isocitrate => NADH + CO2 + 2-Oxoglutarate  (cytosol)
   Genes: AR456_RS16790
   KEGG R00709

10. (S)-malate hydro-lyase (fumarate-forming), EC 4.2.1.2
   L-Malate <=> H2O + Fumarate  (cytosol)
   Genes: AR456_RS10385 or AR456_RS08585
   KEGG R01082

11. Isocitrate:NADP+ oxidoreductase (decarboxylating), EC 1.1.1.42
   NADP + Isocitrate <=> NADPH + H+ + Oxalosuccinate  (cytosol)
   Genes: AR456_RS06000
   KEGG R01899

12. oxalosuccinate carboxy-lyase (2-oxoglutarate-forming), EC 1.1.1.42, 4.1.1.-
   H+ + Oxalosuccinate => CO2 + 2-Oxoglutarate  (cytosol)
   Genes: AR456_RS06000
   KEGG R00268

Genes: AR456_RS06000, AR456_RS05760, AR456_RS05765, AR456_RS04850, AR456_RS05780, AR456_RS05775, AR456_RS16790, AR456_RS10385, AR456_RS08585, AR456_RS11035, AR456_RS06520, AR456_RS02705, AR456_RS05735

Subsystem: Citrate cycle (TCA cycle)